Gut microbiome atlas model msp_0093: Arginine and proline metabolism
Organism: [Clostridium] sp. CAG:62 (metagenomic species pangenome msp_0093)
25 reactions.
The model file names no subsystems; reactions are grouped by the subsystem or pathway that their identifiers have in BiGG, VMH, KEGG or MetaCyc, so a group may be only a fragment of its pathway.

1. L-Arginine carboxy-lyase (rxn00405), EC 4.1.1.19
   L-Arginine + H+ => CO2 + Agmatine  (cytosol)

2. Agmatine amidinohydrolase (rxn00858), EC 3.5.3.11
   H2O + Agmatine => Urea + Putrescine  (cytosol)

3. N2-Acetyl-L-ornithine amidohydrolase (rxn00469), EC 3.5.1.14, 3.5.1.16
   H2O + N-Acetylornithine => Acetate + Ornithine  (cytosol)

4. L-Ornithine carboxy-lyase (rxn00470), EC 4.1.1.17
   Ornithine + H+ => CO2 + Putrescine  (cytosol)

5. L-Ornithine ammonia-lyase(cyclizing) (rxn00471), EC 4.3.1.12
   Ornithine => NH3 + H+ + L-Proline  (cytosol)

6. L-Proline:NAD+ 5-oxidoreductase (rxn00929), EC 1.5.1.2
   NAD + L-Proline <=> NADH + H+ + 1-Pyrroline-5-carboxylate  (cytosol)

7. L-Proline:NADP+ 5-oxidoreductase (rxn00931), EC 1.5.1.2
   NADP + L-Proline <=> NADPH + H+ + 1-Pyrroline-5-carboxylate  (cytosol)

8. Carbamoyl-phosphate:L-ornithine carbamoyltransferase (rxn01019), EC 2.1.3.3
   Ornithine + Carbamoylphosphate => Phosphate + 2 H+ + Citrulline  (cytosol)

9. L-Arginine,NADPH:oxygen oxidoreductase (nitric-oxide-forming) (rxn14058), EC 1.14.13.39
   3 NADPH + 4 O2 + 2 L-Arginine + 3 H+ <=> 4 H2O + 3 NADP + 2 Citrulline + 2 NO  (cytosol)

10. N2-Acetyl-L-ornithine:L-glutamate N-acetyltransferase (rxn01636), EC 2.3.1.35
   L-Glutamate + N-Acetylornithine <=> Ornithine + N-Acetyl-L-glutamate  (cytosol)

11. ATP:N-acetyl-L-glutamate 5-phosphotransferase (rxn01917), EC 2.7.2.8
   ATP + H+ + N-Acetyl-L-glutamate <=> ADP + n-acetylglutamyl-phosphate  (cytosol)

12. N-Acetyl-L-glutamate-5-semialdehyde:NADP+ 5-oxidoreductase (rxn02465), EC 1.2.1.38
   NADP + Phosphate + 2-Acetamido-5-oxopentanoate <=> NADPH + n-acetylglutamyl-phosphate  (cytosol)

13. N-Carbamoylputrescine amidohydrolase (rxn00853), EC 3.5.1.53
   H2O + 2 H+ + N-Carbamoylputrescine => CO2 + NH3 + Putrescine  (cytosol)

14. Creatinine amidohydrolase (rxn01374), EC 3.5.2.10
   H2O + Creatinine => Creatine  (cytosol)

15. 4-Aminobutyraldehyde:NAD+ oxidoreductase (rxn01459), EC 1.2.1.3
   H2O + NADP + 4-Aminobutanal => NADPH + 2 H+ + GABA  (cytosol)

16. N2-Acetyl-L-ornithine:2-oxoglutarate aminotransferase (rxn01637), EC 2.6.1.11
   2-Oxoglutarate + N-Acetylornithine <=> L-Glutamate + 2-Acetamido-5-oxopentanoate  (cytosol)

17. ATP:L-glutamate 5-phosphotransferase (rxn00179), EC 2.7.2.11
   ATP + L-Glutamate + H+ <=> ADP + L-Glutamyl 5-phosphate  (cytosol)

18. L-Glutamate-5-semialdehyde:NADP+ 5-oxidoreductase (phosphorylationg) (rxn02373), EC 1.2.1.41
   NADP + Phosphate + L-Glutamate5-semialdehyde <=> NADPH + L-Glutamyl 5-phosphate  (cytosol)

19. Acetyl-CoA:L-glutamate N-acetyltransferase (rxn00192), EC 2.3.1.1
   Acetyl-CoA + L-Glutamate => CoA + H+ + N-Acetyl-L-glutamate  (cytosol)

20. 4-aminobutanal:NAD+ 1-oxidoreductase (rxn01851), EC 1.2.1.19, 1.2.1.3
   H2O + NAD + 4-Aminobutanal => NADH + 2 H+ + GABA  (cytosol)

21. trans-4-Hydroxy-L-proline:NAD+ 5-oxidoreductase (rxn02356), EC 1.5.1.2, 1.5.1.12
   NAD + trans-4-Hydroxy-L-proline <=> NADH + H+ + 3-Hydroxy-L-1-pyrroline-5-carboxylate  (cytosol)

22. trans-4-Hydroxy-L-proline:NADP+ 5-oxidoreductase (rxn02358), EC 1.5.1.2, 1.5.1.12
   NADP + trans-4-Hydroxy-L-proline <=> NADPH + H+ + 3-Hydroxy-L-1-pyrroline-5-carboxylate  (cytosol)

23. N4-Acetylaminobutanal:NAD+ oxidoreductase (rxn03423), EC 1.2.1.3
   H2O + NAD + N4-Acetylaminobutanal => NADH + 2 H+ + 4-Acetamidobutanoate  (cytosol)

24. D-Aspartate:2-oxoglutarate aminotransferase (rxn03426), EC 2.6.1.21
   D-Aspartate + 4-Hydroxy-2-oxoglutarate <=> Oxaloacetate + 4-Hydroxy-L-glutamate  (cytosol)

25. carbamoyl-phosphate:N2-acetyl-L-ornithine carbamoyltransferase (rxn05012), EC 2.1.3.9
   Carbamoylphosphate + N-Acetylornithine => Phosphate + 2 H+ + N-Acetyl-L-citrulline  (cytosol)